Methane metabolism in Eubacterium rectale (strain ATCC 33656 / VPI 0990)
Subsystem of Path2Models BMID000000140295, a genome-scale metabolic model of Eubacterium rectale (strain ATCC 33656 / VPI 0990). It holds 18 reactions and 22 genes.
The model assigns no subsystems; reactions are grouped by the KEGG pathway of their KEGG reaction, so a group may be only a fragment of its pathway. Arrows are two-way because the pipeline did not curate directions.

- D-fructofuranose 1,6-bisphosphate(4-) <=> D-glyceraldehyde 3-phosphate + glycerone phosphate in the intracellular. D-fructose-1,6-bisphosphate D-glyceraldehyde-3-phosphate-lyase (glycerone-phosphate-forming) (EC 4.1.2.13), encoded by EUBREC_0700.
- H(+) + D-fructofuranose 1,6-bisphosphate(4-) + ADP <=> ATP + beta-D-fructofuranose 6-phosphate(2-) in the intracellular. ATP:D-fructose-6-phosphate 1-phosphotransferase (EC 2.7.1.11), encoded by EUBREC_0327 or EUBREC_1058 or EUBREC_2314 or EUBREC_0921 or EUBREC_1460.
- H2O + D-fructofuranose 1,6-bisphosphate(4-) <=> beta-D-fructofuranose 6-phosphate(2-) + phosphate in the intracellular. D-Fructose-1,6-bisphosphate 1-phosphohydrolase (EC 3.1.3.11), encoded by EUBREC_0921 or EUBREC_1460 or EUBREC_0327 or EUBREC_1058 or EUBREC_2314.
- 2-oxoglutarate + O-phospho-L-serine <=> 3-phospho-hydroxypyruvate + L-glutamate in the intracellular. 3-Phosphoserine:2-oxoglutarate aminotransferase (EC 2.6.1.52), encoded by EUBREC_1875.
- H(+) + NADH(2-) + 3-phospho-hydroxypyruvate <=> 3-phospho-D-glycerate + NAD(+) in the intracellular. 3-Phospho-D-glycerate:NAD+ 2-oxidoreductase (EC 1.1.1.95), encoded by EUBREC_1207 or EUBREC_1874.
- 3-phospho-D-glycerate <=> 2-phospho-D-glycerate in the intracellular. 2-Phospho-D-glycerate 2,3-phosphomutase (EC 5.4.2.1, 5.4.2.4), encoded by EUBREC_0649 or EUBREC_1525 or EUBREC_3172.
- H2O + phosphoenolpyruvate <=> 2-phospho-D-glycerate in the intracellular. 2-phospho-D-glycerate hydro-lyase (phosphoenolpyruvate-forming) (EC 4.2.1.11), encoded by EUBREC_2823.
- H2O + O-phospho-L-serine <=> L-serine + phosphate in the intracellular. O-phospho-L-serine phosphohydrolase (EC 3.1.3.2, 3.1.3.26, 3.1.3.3, 3.1.3.8), encoded by EUBREC_2971.
- (6R)-5,10-methylenetetrahydrofolate + H2O + glycine <=> L-serine + (6S)-5,6,7,8-tetrahydrofolate in the intracellular. 5,10-Methylenetetrahydrofolate:glycine hydroxymethyltransferase (EC 2.1.2.1), encoded by EUBREC_1119.
- H2O + glycine + 5,10-methylenetetrahydromethanopterin(3-) <=> L-serine + 5,6,7,8-tetrahydromethanopterin(3-) in the intracellular. 5,10-methylenetetrahydromethanopterin:glycine hydroxymethyltransferase (EC 2.1.2.-, 2.1.2.1), encoded by EUBREC_1119.
- H(+) + acetyl-CoA(4-) + 5,6,7,8-tetrahydromethanopterin(3-) <=> CoA + 5-methyl-5,6,7,8-tetrahydromethanopterin + carbon monoxide(1+) in the intracellular. carbon monoxide dehydrogenase/acetyl-CoA synthase (CODH/ACS) (EC 1.2.7.4, 1.2.99.2, 2.1.1.245, 2.3.1.-, 2.3.1.169), encoded by EUBREC_3155.
- CO(2) + reduced ferredoxin <=> oxidized ferredoxin + H2O + carbon monoxide(1+) in the intracellular. carbon-monoxide,water:ferredoxin oxidoreductase (EC 1.2.7.4), encoded by EUBREC_3155.
- H(+) + CO(2) + reduced ferredoxin + acetyl-CoA(4-) <=> CoA + oxidized ferredoxin + pyruvate in the intracellular. pyruvate:ferredoxin 2-oxidoreductase (CoA-acetylating) (EC 1.2.7.-, 1.2.7.1), encoded by EUBREC_0469 or EUBREC_1472.
- H2O + pyruvate + ATP <=> 2 H(+) + AMP + phosphoenolpyruvate + phosphate in the intracellular. ATP:pyruvate,water phosphotransferase (EC 2.7.9.2), encoded by EUBREC_3176.
- H(+) + oxaloacetate + phosphate <=> CO(2) + H2O + phosphoenolpyruvate in the intracellular. phosphate:oxaloacetate carboxy-lyase (adding phosphate;phosphoenolpyruvate-forming) (EC 4.1.1.31), encoded by EUBREC_2002.
- L-serine + glyoxylate <=> glycine + 3-hydroxypyruvate in the intracellular. L-Serine:glyoxylate aminotransferase (EC 2.6.1.45), encoded by EUBREC_1119.
- CoA + acetyl phosphate(2-) <=> acetyl-CoA(4-) + phosphate in the intracellular. acetyl-CoA:phosphate acetyltransferase (EC 2.3.1.8), encoded by EUBREC_1443.
- acetyl phosphate(2-) + ADP <=> acetate + ATP in the intracellular. ATP:acetate phosphotransferase (EC 2.7.2.1, 2.7.2.15), encoded by EUBREC_1494.